One subsystem of Psychrobacter_sp_A1_bc48_testmultiplegenomes (TheMEMOLab/SalmonMicrobialGenomeAtlas_SMGA), a genome-scale metabolic model of an organism or community that the file does not name: 40 reactions and 17 genes.
The model file names no subsystems; reactions are grouped by the subsystem or pathway that their identifiers have in BiGG, VMH, KEGG or MetaCyc, so a group may be only a fragment of its pathway.

- ATP + Bicarbonate + Acetyl-CoA => H+ + ADP + Phosphate + Malonyl CoA in the cytosol. Acetyl CoA carbon dioxide ligase ADP forming (EC 6.4.1.2), encoded by Psychrobacter_sp._A1_bc48__testmultiplegenomes.RAST.CDS.461 or Psychrobacter_sp._A1_bc48__testmultiplegenomes.RAST.CDS.821.
- H+ + Malonyl CoA + ACP <=> CoA + Malonyl-[acyl-carrier protein] in the cytosol. Malonyl CoA acyl carrier protein S malonyltransferase (EC 2.3.1.39, 2.3.1.85, 2.3.1.86), encoded by Psychrobacter_sp._A1_bc48__testmultiplegenomes.RAST.CDS.877 or Psychrobacter_sp._A1_bc48__testmultiplegenomes.RAST.CDS.875.
- Octanoyl-ACP (n-C8:0ACP) + Malonyl-[acyl-carrier protein] => CO2 + 3 Oxodecanoyl acyl carrier protein + ACP in the cytosol. Octanoyl acyl carrier protein malonyl acyl carrier protein C acyltransferase decarboxylating (EC 2.3.1.179, 2.3.1.180, 2.3.1.41), encoded by Psychrobacter_sp._A1_bc48__testmultiplegenomes.RAST.CDS.1118 or Psychrobacter_sp._A1_bc48__testmultiplegenomes.RAST.CDS.2970 or Psychrobacter_sp._A1_bc48__testmultiplegenomes.RAST.CDS.3065.
- NADP+ + 3R 3 Hydroxydecanoyl acyl carrier protein <=> H+ + NADPH + 3 Oxodecanoyl acyl carrier protein in the cytosol. 3R 3 Hydroxydecanoyl acyl carrier protein NADP plus oxidoreductase (EC 1.1.1.100, 2.3.1.85, 2.3.1.86), encoded by Psychrobacter_sp._A1_bc48__testmultiplegenomes.RAST.CDS.876 or Psychrobacter_sp._A1_bc48__testmultiplegenomes.RAST.CDS.1118 or Psychrobacter_sp._A1_bc48__testmultiplegenomes.RAST.CDS.743.
- Acetyl-CoA + ACP <=> CoA + Acetyl-ACP in the cytosol. acetyl CoA acyl carrier protein S acetyltransferase (EC 2.3.1.179, 2.3.1.180, 2.3.1.38), encoded by Psychrobacter_sp._A1_bc48__testmultiplegenomes.RAST.CDS.1118 or Psychrobacter_sp._A1_bc48__testmultiplegenomes.RAST.CDS.877.
- Malonyl-[acyl-carrier protein] + Acetyl-ACP => CO2 + Acetoacetyl-ACP + ACP in the cytosol. Acyl acyl carrier protein malonyl acyl carrier protein C acyltransferase decarboxylating (EC 2.3.1.179, 2.3.1.180, 2.3.1.41), encoded by Psychrobacter_sp._A1_bc48__testmultiplegenomes.RAST.CDS.1118 or Psychrobacter_sp._A1_bc48__testmultiplegenomes.RAST.CDS.2970 or Psychrobacter_sp._A1_bc48__testmultiplegenomes.RAST.CDS.3065.
- H+ + CoA + Palmitoyl-ACP (n-C16:0ACP) <=> Palmitoyl-CoA (n-C16:0CoA) + ACP in the cytosol. Acyl carrier protein acetyltransferase, encoded by Psychrobacter_sp._A1_bc48__testmultiplegenomes.RAST.CDS.875.
- NADP+ + 3R 3 Hydroxybutanoyl acyl carrier protein <=> NADPH + Acetoacetyl-ACP in the cytosol. 3R 3 Hydroxybutanoyl acyl carrier protein NADP plus oxidoreductase (EC 1.1.1.100, 2.3.1.85, 2.3.1.86), encoded by Psychrobacter_sp._A1_bc48__testmultiplegenomes.RAST.CDS.876 or Psychrobacter_sp._A1_bc48__testmultiplegenomes.RAST.CDS.1118 or Psychrobacter_sp._A1_bc48__testmultiplegenomes.RAST.CDS.743.
- Myristoyl-ACP (n-C14:0ACP) + Malonyl-[acyl-carrier protein] => CO2 + 3 Oxohexadecanoyl acp + ACP in the cytosol. Tetradecanoyl acyl carrier protein malonyl acyl carrier protein C acyltransferase decarboxylating (EC 2.3.1.179, 2.3.1.180, 2.3.1.41), encoded by Psychrobacter_sp._A1_bc48__testmultiplegenomes.RAST.CDS.1118 or Psychrobacter_sp._A1_bc48__testmultiplegenomes.RAST.CDS.2970 or Psychrobacter_sp._A1_bc48__testmultiplegenomes.RAST.CDS.3065.
- NADP+ + 3R 3 Hydroxypalmitoyl acyl carrier protein <=> NADPH + 3 Oxohexadecanoyl acp in the cytosol. 3R 3 Hydroxypalmitoyl acyl carrier protein NADP plus oxidoreductase (EC 1.1.1.100, 2.3.1.85, 2.3.1.86), encoded by Psychrobacter_sp._A1_bc48__testmultiplegenomes.RAST.CDS.876 or Psychrobacter_sp._A1_bc48__testmultiplegenomes.RAST.CDS.1118 or Psychrobacter_sp._A1_bc48__testmultiplegenomes.RAST.CDS.743.
- Dodecanoyl-ACP (n-C12:0ACP) + Malonyl-[acyl-carrier protein] => CO2 + 3 Oxotetradecanoyl acyl carrier protein + ACP in the cytosol. dodecanoyl acyl carrier protein malonyl acyl carrier protein C acyltransferase decarboxylating (EC 2.3.1.179, 2.3.1.180, 2.3.1.41), encoded by Psychrobacter_sp._A1_bc48__testmultiplegenomes.RAST.CDS.1118 or Psychrobacter_sp._A1_bc48__testmultiplegenomes.RAST.CDS.2970 or Psychrobacter_sp._A1_bc48__testmultiplegenomes.RAST.CDS.3065.
- NADP+ + (R)-3-Hydroxytetradecanoyl-[acyl-carrier protein] <=> NADPH + 3 Oxotetradecanoyl acyl carrier protein in the cytosol. 3R 3 Hydroxytetradecanoyl acyl carrier protein NADP plus oxidoreductase (EC 1.1.1.100, 2.3.1.85, 2.3.1.86), encoded by Psychrobacter_sp._A1_bc48__testmultiplegenomes.RAST.CDS.876 or Psychrobacter_sp._A1_bc48__testmultiplegenomes.RAST.CDS.1118 or Psychrobacter_sp._A1_bc48__testmultiplegenomes.RAST.CDS.743.
- Butyryl-ACP (n-C4:0ACP) + Malonyl-[acyl-carrier protein] => CO2 + 3 Oxohexanoyl acyl carrier protein + ACP in the cytosol. butyryl acyl carrier protein malonyl acyl carrier protein C acyltransferase decarboxylating (EC 2.3.1.179, 2.3.1.180, 2.3.1.41), encoded by Psychrobacter_sp._A1_bc48__testmultiplegenomes.RAST.CDS.1118 or Psychrobacter_sp._A1_bc48__testmultiplegenomes.RAST.CDS.2970 or Psychrobacter_sp._A1_bc48__testmultiplegenomes.RAST.CDS.3065.
- NADP+ + 3 Hydroxyhexanoyl acp <=> NADPH + 3 Oxohexanoyl acyl carrier protein in the cytosol. 3R 3 Hydroxyhexanoyl acyl carrier protein NADP plus oxidoreductase (EC 1.1.1.100, 2.3.1.85, 2.3.1.86), encoded by Psychrobacter_sp._A1_bc48__testmultiplegenomes.RAST.CDS.876 or Psychrobacter_sp._A1_bc48__testmultiplegenomes.RAST.CDS.1118 or Psychrobacter_sp._A1_bc48__testmultiplegenomes.RAST.CDS.743.
- Decanoyl-ACP (n-C10:0ACP) + Malonyl-[acyl-carrier protein] => CO2 + 3 Oxododecanoyl acyl carrier protein + ACP in the cytosol. Decanoyl acyl carrier protein malonyl acyl carrier protein C acyltransferase decarboxylating (EC 2.3.1.179, 2.3.1.180, 2.3.1.41), encoded by Psychrobacter_sp._A1_bc48__testmultiplegenomes.RAST.CDS.1118 or Psychrobacter_sp._A1_bc48__testmultiplegenomes.RAST.CDS.2970 or Psychrobacter_sp._A1_bc48__testmultiplegenomes.RAST.CDS.3065.
- NADP+ + 3 Hydroxydodecanoyl acyl carrier protein <=> NADPH + 3 Oxododecanoyl acyl carrier protein in the cytosol. 3R 3 Hydroxydodecanoyl acyl carrier protein NADP plus oxidoreductase (EC 1.1.1.100, 2.3.1.85, 2.3.1.86), encoded by Psychrobacter_sp._A1_bc48__testmultiplegenomes.RAST.CDS.876 or Psychrobacter_sp._A1_bc48__testmultiplegenomes.RAST.CDS.1118 or Psychrobacter_sp._A1_bc48__testmultiplegenomes.RAST.CDS.743.
- H+ + Hexanoyl-ACP (n-C6:0ACP) + Malonyl-[acyl-carrier protein] => CO2 + 3 Oxooctanoyl acyl carrier protein + ACP in the cytosol. hexanoyl acyl carrier protein malonyl acyl carrier protein C acyltransferase decarboxylating (EC 2.3.1.179, 2.3.1.180, 2.3.1.41), encoded by Psychrobacter_sp._A1_bc48__testmultiplegenomes.RAST.CDS.1118 or Psychrobacter_sp._A1_bc48__testmultiplegenomes.RAST.CDS.2970 or Psychrobacter_sp._A1_bc48__testmultiplegenomes.RAST.CDS.3065.
- NADP+ + 3 Hydroxyoctanoyl acyl carrier protein <=> H+ + NADPH + 3 Oxooctanoyl acyl carrier protein in the cytosol. 3R 3 Hydroxyoctanoyl acyl carrier protein NADP plus oxidoreductase (EC 1.1.1.100, 2.3.1.85, 2.3.1.86), encoded by Psychrobacter_sp._A1_bc48__testmultiplegenomes.RAST.CDS.876 or Psychrobacter_sp._A1_bc48__testmultiplegenomes.RAST.CDS.1118 or Psychrobacter_sp._A1_bc48__testmultiplegenomes.RAST.CDS.743.
- Acetyl-CoA + Malonyl-[acyl-carrier protein] => CO2 + CoA + Acetoacetyl-ACP in the cytosol. FabH (EC 2.3.1.180), encoded by Psychrobacter_sp._A1_bc48__testmultiplegenomes.RAST.CDS.1688.
- ATP + CoA + Hexadecanoate (n-C16:0) => H+ + Diphosphate + AMP + Palmitoyl-CoA (n-C16:0CoA) in the cytosol. Palmitate CoA ligase AMP forming (EC 6.2.1.3), encoded by Psychrobacter_sp._A1_bc48__testmultiplegenomes.RAST.CDS.2930 or Psychrobacter_sp._A1_bc48__testmultiplegenomes.RAST.CDS.1982 or Psychrobacter_sp._A1_bc48__testmultiplegenomes.RAST.CDS.2931 or Psychrobacter_sp._A1_bc48__testmultiplegenomes.RAST.CDS.1051 or Psychrobacter_sp._A1_bc48__testmultiplegenomes.RAST.CDS.1981.
- 2 H+ + NADH + Trans-Tetradec-2-enoyl-[acyl-carrier protein] => NAD+ + Myristoyl-ACP (n-C14:0ACP) in the cytosol. Tetradecanoyl acyl carrier protein malonyl CoA C acyltransferasedecarboxylating oxoacyl and enoyl reducing (EC 1.3.1.9, 2.3.1.86), encoded by Psychrobacter_sp._A1_bc48__testmultiplegenomes.RAST.CDS.1668.
- 3R 3 Hydroxybutanoyl acyl carrier protein <=> H2O + But-2-enoyl-[acyl-carrier protein] in the cytosol. 3R 3 Hydroxybutanoyl acyl carrier protein hydro lyase (EC 4.2.1.58), encoded by Psychrobacter_sp._A1_bc48__testmultiplegenomes.RAST.CDS.2455.
- 2 H+ + NADH + But-2-enoyl-[acyl-carrier protein] => NAD+ + Butyryl-ACP (n-C4:0ACP) in the cytosol. Butyryl acyl carrier protein malonyl CoA C acyltransferasedecarboxylating oxoacyl and enoyl reducing (EC 1.3.1.9, 2.3.1.86), encoded by Psychrobacter_sp._A1_bc48__testmultiplegenomes.RAST.CDS.1668.
- 2 H+ + NADPH + But-2-enoyl-[acyl-carrier protein] => NADP+ + Butyryl-ACP (n-C4:0ACP) in the cytosol. Butyryl acyl carrier protein malonyl CoA C acyltransferasedecarboxylating oxoacyl and enoyl reducing and thioester hydrolysing (EC 1.3.1.10), encoded by Psychrobacter_sp._A1_bc48__testmultiplegenomes.RAST.CDS.1118.
- 3 Hydroxyhexanoyl acp <=> H2O + Trans Hex 2 enoyl acp in the cytosol. 3R 3 Hydroxybutanoyl acyl carrier protein hydro lyase (EC 2.3.1.85, 2.3.1.86, 4.2.1.58), encoded by Psychrobacter_sp._A1_bc48__testmultiplegenomes.RAST.CDS.2455.
- H+ + NADH + Trans Hex 2 enoyl acp => NAD+ + Hexanoyl-ACP (n-C6:0ACP) in the cytosol. Hexanoyl acyl carrier protein malonyl CoA C acyltransferasedecarboxylating oxoacyl and enoyl reducing (EC 1.3.1.9, 2.3.1.86), encoded by Psychrobacter_sp._A1_bc48__testmultiplegenomes.RAST.CDS.1668.
- H+ + NADPH + Trans Hex 2 enoyl acp => NADP+ + Hexanoyl-ACP (n-C6:0ACP) in the cytosol. Hexanoyl acyl carrier protein oxoacyl and enoyl reducing and thioester hydrolysing (EC 1.3.1.10, 1.3.1.39, 2.3.1.85), encoded by Psychrobacter_sp._A1_bc48__testmultiplegenomes.RAST.CDS.1118.
- 3 Hydroxydodecanoyl acyl carrier protein <=> H2O + Trans Dodec 2 enoyl acyl carrier protein in the cytosol. 3R 3 Hydroxybutanoyl acyl carrier protein hydro lyase (EC 2.3.1.85, 2.3.1.86, 4.2.1.58), encoded by Psychrobacter_sp._A1_bc48__testmultiplegenomes.RAST.CDS.2455.
- 2 H+ + NADH + Trans Dodec 2 enoyl acyl carrier protein => NAD+ + Dodecanoyl-ACP (n-C12:0ACP) in the cytosol. Dodecanoyl acyl carrier protein malonyl CoA C acyltransferasedecarboxylating oxoacyl and enoyl reducing (EC 1.3.1.9, 2.3.1.86), encoded by Psychrobacter_sp._A1_bc48__testmultiplegenomes.RAST.CDS.1668.
- 2 H+ + NADPH + Trans Dodec 2 enoyl acyl carrier protein => NADP+ + Dodecanoyl-ACP (n-C12:0ACP) in the cytosol. Dodecanoyl acyl carrier protein malonyl CoA C acyltransferasedecarboxylating oxoacyl and enoyl reducing and thioester hydrolysing (EC 1.3.1.10, 1.3.1.39, 2.3.1.85), encoded by Psychrobacter_sp._A1_bc48__testmultiplegenomes.RAST.CDS.1118.
- 3R 3 Hydroxypalmitoyl acyl carrier protein <=> H2O + Trans-Hexadec-2-enoyl-[acyl-carrier protein] in the cytosol. 3R 3 Hydroxypalmitoyl acyl carrier protein hydro lyase (EC 2.3.1.85, 2.3.1.86, 4.2.1.61), encoded by Psychrobacter_sp._A1_bc48__testmultiplegenomes.RAST.CDS.2455.
- H+ + NADH + Trans-Hexadec-2-enoyl-[acyl-carrier protein] => NAD+ + Palmitoyl-ACP (n-C16:0ACP) in the cytosol. Hexadecanoyl acyl carrier protein malonyl CoA C acyltransferasedecarboxylating oxoacyl and enoyl reducing (EC 1.3.1.9, 2.3.1.86), encoded by Psychrobacter_sp._A1_bc48__testmultiplegenomes.RAST.CDS.1668.
- H+ + NADPH + Trans-Hexadec-2-enoyl-[acyl-carrier protein] => NADP+ + Palmitoyl-ACP (n-C16:0ACP) in the cytosol. Hexadecanoyl acyl carrier protein malonyl CoA C acyltransferasedecarboxylating oxoacyl and enoyl reducing and thioester hydrolysing (EC 1.3.1.10, 2.3.1.85), encoded by Psychrobacter_sp._A1_bc48__testmultiplegenomes.RAST.CDS.1118.
- 3R 3 Hydroxydecanoyl acyl carrier protein => H2O + H+ + Trans Dec 2 enoyl acyl carrier protein in the cytosol. 3R 3 Hydroxybutanoyl acyl carrier protein hydro lyase (EC 2.3.1.85, 2.3.1.86, 4.2.1.58), encoded by unknown gene.
- 2 H+ + NADH + Trans Dec 2 enoyl acyl carrier protein => NAD+ + Decanoyl-ACP (n-C10:0ACP) in the cytosol. Decanoyl acyl carrier protein malonyl CoA C acyltransferasedecarboxylating oxoacyl and enoyl reducing (EC 1.3.1.9, 2.3.1.86), encoded by Psychrobacter_sp._A1_bc48__testmultiplegenomes.RAST.CDS.1668.
- 2 H+ + NADPH + Trans Dec 2 enoyl acyl carrier protein => NADP+ + Decanoyl-ACP (n-C10:0ACP) in the cytosol. Decanoyl acyl carrier protein malonyl CoA C acyltransferasedecarboxylating oxoacyl and enoyl reducing and thioester hydrolysing (EC 1.3.1.10, 2.3.1.85), encoded by Psychrobacter_sp._A1_bc48__testmultiplegenomes.RAST.CDS.1118.
- 3 Hydroxyoctanoyl acyl carrier protein <=> H2O + Trans Oct 2 enoyl acp in the cytosol. 3R 3 Hydroxybutanoyl acyl carrier protein hydro lyase (EC 2.3.1.85, 2.3.1.86, 4.2.1.58), encoded by Psychrobacter_sp._A1_bc48__testmultiplegenomes.RAST.CDS.2455.
- H+ + NADH + Trans Oct 2 enoyl acp => NAD+ + Octanoyl-ACP (n-C8:0ACP) in the cytosol. Octanoyl acyl carrier protein malonyl CoA C acyltransferasedecarboxylating oxoacyl and enoyl reducing (EC 1.3.1.9, 2.3.1.86), encoded by Psychrobacter_sp._A1_bc48__testmultiplegenomes.RAST.CDS.1668.
- H+ + NADPH + Trans Oct 2 enoyl acp => NADP+ + Octanoyl-ACP (n-C8:0ACP) in the cytosol. Octanoyl acyl carrier protein malonyl CoA C acyltransferasedecarboxylating oxoacyl and enoyl reducing and thioester hydrolysing (EC 1.3.1.10, 1.3.1.39, 2.3.1.85), encoded by Psychrobacter_sp._A1_bc48__testmultiplegenomes.RAST.CDS.1118.
- 2 H+ + NADPH + Trans-Tetradec-2-enoyl-[acyl-carrier protein] => NADP+ + Myristoyl-ACP (n-C14:0ACP) in the cytosol. Tetradecanoyl acyl carrier protein malonyl CoA C acyltransferasedecarboxylating oxoacyl and enoyl reducing and thioester hydrolysing (EC 1.3.1.10, 2.3.1.85), encoded by Psychrobacter_sp._A1_bc48__testmultiplegenomes.RAST.CDS.1118.

Subsystem: Fatty acid biosynthesis